One subsystem of NGO_557 (aimeepotter/Gc_GENRE_2022), a genome-scale metabolic model of an organism or community that the file does not name: 94 reactions and 13 genes.
The model file names no subsystems; reactions are grouped by the subsystem or pathway that their identifiers have in BiGG, VMH, KEGG or MetaCyc, so a group may be only a fragment of its pathway.

- 1-2-Diacyl-sn-glycerol-didodecanoyl-n-C120 + ATP → ADP + H + 1-2-didodecanoyl-sn-glycerol-3-phosphate in the cytosol. Diacylglycerol kinase (n-C12:0), encoded by NGO1216.
- CTP + H + 1-2-didodecanoyl-sn-glycerol-3-phosphate → CDP-1-2-didodecanoylglycerol + Diphosphate in the cytosol. CDP-diacylglycerol synthetase (n-C12:0) (EC 2.7.7.41), encoded by NGO1798.
- CDP-1-2-didodecanoylglycerol + Glycerol-3-phosphate → CMP + H + Phosphatidylglycerophosphate-didodecanoyl-n-C120 in the cytosol. Phosphatidylglycerol synthase (n-C12:0) (EC 2.7.8.5), encoded by NGO1247.
- H2O + Phosphatidylglycerophosphate-didodecanoyl-n-C120 → Phosphatidylglycerol-didodecanoyl-n-C120 + Phosphate in the cytosol. Phosphatidylglycerol phosphate phosphatase (n-C14:0) (EC 3.1.3.27), encoded by NGO1574.
- CDP-1-2-didodecanoylglycerol + L-Serine → CMP + H + phosphatidylserine-didodecanoyl-n-C120 in the cytosol. Phosphatidylserine syntase (n-C12:0) (EC 2.7.8.8), encoded by NGO0586.
- H + phosphatidylserine-didodecanoyl-n-C120 → CO2 + phosphatidylethanolamine-didodecanoyl-n-C120 in the cytosol. Phosphatidylserine decarboxylase (n-C12:0) (EC 4.1.1.65), encoded by NGO1206.
- 1-2-Diacyl-sn-glycerol-ditetradecanoyl-n-C140 + ATP → ADP + H + 1-2-ditetradecanoyl-sn-glycerol-3-phosphate in the cytosol. Diacylglycerol kinase (n-C14:0), encoded by NGO1216.
- CTP + H + 1-2-ditetradecanoyl-sn-glycerol-3-phosphate → CDP-1-2-ditetradecanoylglycerol + Diphosphate in the cytosol. CDP-diacylglycerol synthetase (n-C14:0) (EC 2.7.7.41), encoded by NGO1798.
- CDP-1-2-ditetradecanoylglycerol + Glycerol-3-phosphate → CMP + H + Phosphatidylglycerophosphate-ditetradecanoyl-n-C140 in the cytosol. Phosphatidylglycerol synthase (n-C14:0), encoded by NGO1247.
- H2O + Phosphatidylglycerophosphate-ditetradecanoyl-n-C140 → Phosphatidylglycerol-ditetradecanoyl-n-C140 + Phosphate in the cytosol. Phosphatidylglycerol phosphate phosphatase (n-C14:0), encoded by NGO1574.
- CDP-1-2-ditetradecanoylglycerol + L-Serine → CMP + H + phosphatidylserine-ditetradecanoyl-n-C140 in the cytosol. Phosphatidylserine syntase (n-C14:0), encoded by NGO0586.
- H + phosphatidylserine-ditetradecanoyl-n-C140 → CO2 + phosphatidylethanolamine-ditetradecanoyl-n-C140 in the cytosol. Phosphatidylserine decarboxylase (n-C14:0), encoded by NGO1206.
- 1-2-Diacyl-sn-glycerol-ditetradec-7-enoyl-n-C141 + ATP → ADP + H + 1-2-ditetradec-7-enoyl-sn-glycerol-3-phosphate in the cytosol. Diacylglycerol kinase (n-C14:1), encoded by NGO1216.
- CTP + H + 1-2-ditetradec-7-enoyl-sn-glycerol-3-phosphate → CDP-1-2-ditetradec-7-enoylglycerol + Diphosphate in the cytosol. CDP-diacylglycerol synthetase (n-C14:1) (EC 2.7.7.41), encoded by NGO1798.
- CDP-1-2-ditetradec-7-enoylglycerol + Glycerol-3-phosphate → CMP + H + Phosphatidylglycerophosphate-ditetradec-7-enoyl-n-C141 in the cytosol. Phosphatidylglycerol synthase (n-C14:1), encoded by NGO1247.
- H2O + Phosphatidylglycerophosphate-ditetradec-7-enoyl-n-C141 → Phosphatidylglycerol-ditetradec-7-enoyl-n-C141 + Phosphate in the cytosol. Phosphatidylglycerol phosphate phosphatase (n-C14:1), encoded by NGO1574.
- CDP-1-2-ditetradec-7-enoylglycerol + L-Serine → CMP + H + phosphatidylserine-ditetradec-7-enoyl-n-C141 in the cytosol. Phosphatidylserine syntase (n-C14:1), encoded by NGO0586.
- H + phosphatidylserine-ditetradec-7-enoyl-n-C141 → CO2 + phosphatidylethanolamine-ditetradec-7-enoyl-n-C141 in the cytosol. Phosphatidylserine decarboxylase (n-C14:1), encoded by NGO1206.
- 1-2-Diacyl-sn-glycerol-dihexadecanoyl-n-C160 + ATP → ADP + H + 1-2-dihexadecanoyl-sn-glycerol-3-phosphate in the cytosol. Diacylglycerol kinase (n-C16:0) (EC 2.7.1.107), encoded by NGO1216.
- CTP + H + 1-2-dihexadecanoyl-sn-glycerol-3-phosphate → CDP-1-2-dihexadecanoylglycerol + Diphosphate in the cytosol. CDP-diacylglycerol synthetase (n-C16:0) (EC 2.7.7.41), encoded by NGO1798.
- CDP-1-2-dihexadecanoylglycerol + Glycerol-3-phosphate → CMP + H + Phosphatidylglycerophosphate-dihexadecanoyl-n-C160 in the cytosol. Phosphatidylglycerol synthase (n-C16:0) (EC 2.7.8.5), encoded by NGO1247.
- H2O + Phosphatidylglycerophosphate-dihexadecanoyl-n-C160 → Phosphatidylglycerol-dihexadecanoyl-n-C160 + Phosphate in the cytosol. Phosphatidylglycerol phosphate phosphatase (n-C16:0) (EC 3.1.3.27), encoded by NGO1574.
- CDP-1-2-dihexadecanoylglycerol + L-Serine → CMP + H + phosphatidylserine-dihexadecanoyl-n-C160 in the cytosol. Phosphatidylserine syntase (n-C16:0) (EC 2.7.8.8), encoded by NGO0586.
- H + phosphatidylserine-dihexadecanoyl-n-C160 → CO2 + phosphatidylethanolamine-dihexadecanoyl-n-C160 in the cytosol. Phosphatidylserine decarboxylase (n-C16:0) (EC 4.1.1.65), encoded by NGO1206.
- 1-2-Diacyl-sn-glycerol-dioctadecanoyl-n-C180 + ATP → ADP + H + 1-2-dioctadecanoyl-sn-glycerol-3-phosphate in the cytosol. Diacylglycerol kinase (n-C18:0), encoded by NGO1216.
- CTP + H + 1-2-dioctadecanoyl-sn-glycerol-3-phosphate → CDP-1-2-dioctadecanoylglycerol + Diphosphate in the cytosol. CDP-diacylglycerol synthetase (n-C18:0) (EC 2.7.7.41), encoded by NGO1798.
- CDP-1-2-dioctadecanoylglycerol + Glycerol-3-phosphate → CMP + H + Phosphatidylglycerophosphate-dioctadecanoyl-n-C180 in the cytosol. Phosphatidylglycerol synthase (n-C18:0) (EC 2.7.8.5), encoded by NGO1247.
- H2O + Phosphatidylglycerophosphate-dioctadecanoyl-n-C180 → Phosphatidylglycerol-dioctadecanoyl-n-C180 + Phosphate in the cytosol. Phosphatidylglycerol phosphate phosphatase (n-C18:0) (EC 3.1.3.27), encoded by NGO1574.
- CDP-1-2-dioctadecanoylglycerol + L-Serine → CMP + H + phosphatidylserine-dioctadecanoyl-n-C180 in the cytosol. Phosphatidylserine syntase (n-C18:0) (EC 2.7.8.8), encoded by NGO0586.
- H + phosphatidylserine-dioctadecanoyl-n-C180 → CO2 + phosphatidylethanolamine-dioctadecanoyl-n-C180 in the cytosol. Phosphatidylserine decarboxylase (n-C18:0) (EC 4.1.1.65), encoded by NGO1206.
- 1-2-Diacyl-sn-glycerol-dioctadec-7-enoyl-n-C181 + ATP → ADP + H + 1-2-dioctadec-7-enoyl-sn-glycerol-3-phosphate in the cytosol. Diacylglycerol kinase (n-C18:1), encoded by NGO1798.
- CTP + H + 1-2-dioctadec-7-enoyl-sn-glycerol-3-phosphate → CDP-1-2-dioctadec-7-enoylglycerol + Diphosphate in the cytosol. CDP-diacylglycerol synthetase (n-C18:1) (EC 2.7.7.41), encoded by NGO1798.
- CDP-1-2-dioctadec-7-enoylglycerol + Glycerol-3-phosphate → CMP + H + Phosphatidylglycerophosphate-dioctadec-7-enoyl-n-C181 in the cytosol. Phosphatidylglycerol synthase (n-C18:1) (EC 2.7.8.5), encoded by NGO1247.
- H2O + Phosphatidylglycerophosphate-dioctadec-7-enoyl-n-C181 → Phosphatidylglycerol-dioctadec-7-enoyl-n-C181 + Phosphate in the cytosol. Phosphatidylglycerol phosphate phosphatase (n-C18:1) (EC 3.1.3.27), encoded by NGO1574.
- CDP-1-2-dioctadec-7-enoylglycerol + L-Serine → CMP + H + phosphatidylserine-dioctadec-7-enoyl-n-C181 in the cytosol. Phosphatidylserine syntase (n-C18:1) (EC 2.7.8.8), encoded by NGO0586.
- H + phosphatidylserine-dioctadec-7-enoyl-n-C181 → CO2 + phosphatidylethanolamine-dioctadec-7-enoyl-n-C181 in the cytosol. Phosphatidylserine decarboxylase (n-C18:1) (EC 4.1.1.65), encoded by NGO1206.
- Dodecanoyl-ACP-n-C120ACP + Glycerol-3-phosphate → 1-dodecanoyl-sn-glycerol-3-phosphate + acyl-carrier-protein in the cytosol. Glycerol-3-phosphate acyltransferase (C12:0) (EC 2.3.1.15), encoded by NGO2171.
- 1-dodecanoyl-sn-glycerol-3-phosphate + Dodecanoyl-ACP-n-C120ACP → acyl-carrier-protein + 1-2-didodecanoyl-sn-glycerol-3-phosphate in the cytosol. 1-tetradecanoyl-sn-glycerol 3-phosphate O-acyltransferase (n-C12:0) (EC 2.3.1.51), encoded by NGO2069 or NGO0611.
- Glycerol-3-phosphate + Myristoyl-ACP-n-C140ACP → 1-tetradecanoyl-sn-glycerol-3-phosphate + acyl-carrier-protein in the cytosol. Glycerol-3-phosphate acyltransferase (C14:0) (EC 2.3.1.15), encoded by NGO2171.
- 1-tetradecanoyl-sn-glycerol-3-phosphate + Myristoyl-ACP-n-C140ACP → acyl-carrier-protein + 1-2-ditetradecanoyl-sn-glycerol-3-phosphate in the cytosol. 1-tetradecanoyl-sn-glycerol 3-phosphate O-acyltransferase (n-C14:0) (EC 2.3.1.51), encoded by NGO2069 or NGO0611.
- Glycerol-3-phosphate + cis-tetradec-7-enoyl-acyl-carrier-protein-n-C141 → 1-tetradec-7-enoyl-sn-glycerol-3-phosphate + acyl-carrier-protein in the cytosol. Glycerol-3-phosphate acyltransferase (C14:1) (EC 2.3.1.15), encoded by Orphan.
- 1-tetradec-7-enoyl-sn-glycerol-3-phosphate + cis-tetradec-7-enoyl-acyl-carrier-protein-n-C141 → acyl-carrier-protein + 1-2-ditetradec-7-enoyl-sn-glycerol-3-phosphate in the cytosol. 1-tetradec-7-enoyl-sn-glycerol 3-phosphate O-acyltransferase (n-C14:1) (EC 2.3.1.51), encoded by NGO2069 or NGO0611.
- Glycerol-3-phosphate + Palmitoyl-ACP-n-C160ACP → 1-hexadecanoyl-sn-glycerol-3-phosphate + acyl-carrier-protein in the cytosol. Glycerol-3-phosphate acyltransferase (C16:0) (EC 2.3.1.15), encoded by NGO2171.
- 1-hexadecanoyl-sn-glycerol-3-phosphate + Palmitoyl-ACP-n-C160ACP → acyl-carrier-protein + 1-2-dihexadecanoyl-sn-glycerol-3-phosphate in the cytosol. 1-hexadecanoyl-sn-glycerol 3-phosphate O-acyltransferase (n-C16:0) (EC 2.3.1.51), encoded by NGO2069 or NGO0611.
- Glycerol-3-phosphate + Octadecanoyl-ACP-n-C180ACP → 1-octadecanoyl-sn-glycerol-3-phosphate + acyl-carrier-protein in the cytosol. Glycerol-3-phosphate acyltransferase (C18:0) (EC 2.3.1.15), encoded by NGO2171.
- 1-octadecanoyl-sn-glycerol-3-phosphate + Octadecanoyl-ACP-n-C180ACP → acyl-carrier-protein + 1-2-dioctadecanoyl-sn-glycerol-3-phosphate in the cytosol. 1-octadecanoyl-sn-glycerol 3-phosphate O-acyltransferase (n-C18:0) (EC 2.3.1.51), encoded by NGO2069 or NGO0611.
- Glycerol-3-phosphate + cis-octadec-7-enoyl-acyl-carrier-protein-n-C181 → 1-octadec-7-enoyl-sn-glycerol-3-phosphate + acyl-carrier-protein in the cytosol. Glycerol-3-phosphate acyltransferase (C18:1) (EC 2.3.1.15), encoded by NGO2171.
- 1-octadec-7-enoyl-sn-glycerol-3-phosphate + cis-octadec-7-enoyl-acyl-carrier-protein-n-C181 → acyl-carrier-protein + 1-2-dioctadec-7-enoyl-sn-glycerol-3-phosphate in the cytosol. 1-octadec-7-enoyl-sn-glycerol 3-phosphate O-acyltransferase (n-C18:1) (EC 2.3.1.51), encoded by NGO2069 or NGO0611.
- H2O + Phosphatidylglycerophosphate-didodecanoyl-n-C120 → Phosphatidylglycerol-didodecanoyl-n-C120 + Phosphate in the periplasm. Phosphatidylglycerol phosphate phosphatase (periplasm, n-C14:0) (EC 3.1.3.27), encoded by NGO1574.
- H2O + Phosphatidylglycerol-didodecanoyl-n-C120 → 2-Acyl-sn-glycero-3-phosphoglycerol-n-C120 + Dodecanoate-n-C120 + H in the periplasm. Phospholipase A1 (phosphatidylglycerol, n-C12:0) (periplasm), encoded by NGO1492.
- 2 Phosphatidylglycerol-didodecanoyl-n-C120 ⇌ Cardiolipin (tetradodecanoyl, n-C12:0) + Glycerol in the periplasm. Cardiolipin synthase (periplasmic, n-C12:0), encoded by NGO0902.
- 2 Phosphatidylglycerol-dioctadec-7-enoyl-n-C181 ⇌ Cardiolipin (tetraoctadec-11-enoyl, n-C18:1) + Glycerol in the periplasm. Cardiolipin synthase (periplasmic, n-C18:1), encoded by NGO0902.
- 2 Phosphatidylglycerol-ditetradec-7-enoyl-n-C141 ⇌ Cardiolipin (tetratetradec-7-enoyl, n-C14:1) + Glycerol in the periplasm. Cardiolipin synthase (periplasmic, n-C14:1), encoded by NGO0902.
- 2 Phosphatidylglycerol-ditetradecanoyl-n-C140 ⇌ Cardiolipin (tetratetradecanoyl, n-C14:0) + Glycerol in the periplasm. Cardiolipin synthase (periplasmic, n-C14:0), encoded by NGO0902.
- 2 Phosphatidylglycerol-dihexadecanoyl-n-C160 ⇌ Cardiolipin (tetrahexadecanoyl, n-C16:0) + Glycerol in the periplasm. Cardiolipin synthase (periplasmic, n-C16:0), encoded by NGO0902.
- 2 Phosphatidylglycerol-1-hexadec-trans-9-enoyl-2-octadeca-cis-7-enoyl-n-161a ⇌ Cardiolipin (tetrahexadec-9-enoyl, n-C16:1) + Glycerol in the periplasm. Cardiolipin synthase (periplasmic, n-C16:1), encoded by NGO0902.
- 2 Phosphatidylglycerol-dioctadecanoyl-n-C180 ⇌ Cardiolipin (tetraoctadecanoyl, n-C18:0) + Glycerol in the periplasm. Cardiolipin synthase (periplasmic, n-C18:0), encoded by NGO0902.
- H2O + Phosphatidylglycerophosphate-ditetradecanoyl-n-C140 → Phosphatidylglycerol-ditetradecanoyl-n-C140 + Phosphate in the periplasm. Phosphatidylglycerol phosphate phosphatase (periplasm, n-C14:0), encoded by NGO1574.
- H2O + Phosphatidylglycerol-ditetradecanoyl-n-C140 → 2-Acyl-sn-glycero-3-phosphoglycerol-n-C140 + H + tetradecanoate-n-C140 in the periplasm. Phospholipase A1 (phosphatidylglycerol, n-C14:0) (periplasm), encoded by NGO1492.
- H2O + Phosphatidylglycerophosphate-ditetradec-7-enoyl-n-C141 → Phosphatidylglycerol-ditetradec-7-enoyl-n-C141 + Phosphate in the periplasm. Phosphatidylglycerol phosphate phosphatase (periplasm, n-C14:1), encoded by NGO1574.
- H2O + Phosphatidylglycerol-ditetradec-7-enoyl-n-C141 → 2-Acyl-sn-glycero-3-phosphoglycerol-n-C141 + H + tetradecenoate-n-C141 in the periplasm. Phospholipase A1 (phosphatidylglycerol, n-C14:1) (periplasm), encoded by NGO1492.
- H2O + Phosphatidylglycerophosphate-dihexadecanoyl-n-C160 → Phosphatidylglycerol-dihexadecanoyl-n-C160 + Phosphate in the periplasm. Phosphatidylglycerol phosphate phosphatase (periplasm, n-C16:0) (EC 3.1.3.27), encoded by NGO1574.
- H2O + Phosphatidylglycerol-dihexadecanoyl-n-C160 → 2-Acyl-sn-glycero-3-phosphoglycerol-n-C160 + H + Hexadecanoate-n-C160 in the periplasm. Phospholipase A1 (phosphatidylglycerol, n-C16:0) (periplasm), encoded by NGO1492.
- H2O + Phosphatidylglycerophosphate-dioctadecanoyl-n-C180 → Phosphatidylglycerol-dioctadecanoyl-n-C180 + Phosphate in the periplasm. Phosphatidylglycerol phosphate phosphatase (periplasm, n-C18:0) (EC 3.1.3.27), encoded by NGO1574.
- H2O + Phosphatidylglycerol-dioctadecanoyl-n-C180 → 2-Acyl-sn-glycero-3-phosphoglycerol-n-C180 + H + octadecanoate-n-C180 in the periplasm. Phospholipase A1 (phosphatidylglycerol, n-C18:0) (periplasm), encoded by NGO1492.
- H2O + Phosphatidylglycerophosphate-dioctadec-7-enoyl-n-C181 → Phosphatidylglycerol-dioctadec-7-enoyl-n-C181 + Phosphate in the periplasm. Phosphatidylglycerol phosphate phosphatase (periplasm, n-C18:1) (EC 3.1.3.27), encoded by NGO1574.
- H2O + Phosphatidylglycerol-dioctadec-7-enoyl-n-C181 → 2-Acyl-sn-glycero-3-phosphoglycerol-n-C181(c7) + H + octadecenoate-n-C181 in the periplasm. Phospholipase A1 (phosphatidylglycerol, n-C18:1) (periplasm), encoded by NGO1492.
- H2O + 1-2-didodecanoyl-sn-glycerol-3-phosphate → 2-dodecanoyl-sn-glycerol-3-phosphate + Dodecanoate-n-C120 in the periplasm. Phospholipase A1 (phosphatidate, n-C12:0) (periplasm) (EC 3.1.1.32), encoded by NGO1492.
- H2O + 1-2-ditetradecanoyl-sn-glycerol-3-phosphate → 2-tetradecanoyl-sn-glycerol-3-phosphate + tetradecanoate-n-C140 in the periplasm. Phospholipase A1 (phosphatidate, n-C14:0) (periplasm) (EC 3.1.1.32), encoded by NGO1492.
- H2O + 1-2-ditetradec-7-enoyl-sn-glycerol-3-phosphate → 2-tetradec-7-enoyl-sn-glycerol-3-phosphate + tetradecenoate-n-C141 in the periplasm. Phospholipase A1 (phosphatidate, n-C14:1) (periplasm) (EC 3.1.1.32), encoded by NGO1492.
- H2O + 1-2-dihexadecanoyl-sn-glycerol-3-phosphate → 2-hexadecanoyl-sn-glycerol-3-phosphate + Hexadecanoate-n-C160 in the periplasm. Phospholipase A1 (phosphatidate, n-C16:0) (periplasm) (EC 3.1.1.32), encoded by NGO1492.
- H2O + 1-2-dioctadecanoyl-sn-glycerol-3-phosphate → 2-octadecanoyl-sn-glycerol-3-phosphate + octadecanoate-n-C180 in the periplasm. Phospholipase A1 (phosphatidate, n-C18:0) (periplasm) (EC 3.1.1.32), encoded by NGO1492.
- H2O + 1-2-dioctadec-7-enoyl-sn-glycerol-3-phosphate → 2-octadec-7-enoyl-sn-glycerol-3-phosphate + octadecenoate-n-C181 in the periplasm. Phospholipase A1 (phosphatidate, n-C18:1) (periplasm), encoded by NGO1492.
- H2O + phosphatidylethanolamine-didodecanoyl-n-C120 → 2-Acyl-sn-glycero-3-phosphoethanolamine-n-C120 + Dodecanoate-n-C120 + H in the periplasm. Phospholipase A1 (phosphatidylethanolamine, n-C12:0) (periplasm), encoded by NGO1492.
- H2O + phosphatidylethanolamine-ditetradecanoyl-n-C140 → 2-Acyl-sn-glycero-3-phosphoethanolamine-n-C140 + H + tetradecanoate-n-C140 in the periplasm. Phospholipase A1 (phosphatidylethanolamine, n-C14:0) (periplasm), encoded by NGO1492.
- H2O + phosphatidylethanolamine-ditetradec-7-enoyl-n-C141 → 2-Acyl-sn-glycero-3-phosphoethanolamine-n-C141 + H + tetradecenoate-n-C141 in the periplasm. Phospholipase A1 (phosphatidylethanolamine, n-C14:1) (periplasm), encoded by NGO1492.
- H2O + phosphatidylethanolamine-dihexadecanoyl-n-C160 → 2-Acyl-sn-glycero-3-phosphoethanolamine-n-C160 + H + Hexadecanoate-n-C160 in the periplasm. Phospholipase A1 (phosphatidylethanolamine, n-C16:0) (periplasm) (EC 3.1.1.32), encoded by NGO1492.
- H2O + phosphatidylethanolamine-dioctadecanoyl-n-C180 → 2-Acyl-sn-glycero-3-phosphoethanolamine-n-C180 + H + octadecanoate-n-C180 in the periplasm. Phospholipase A1 (phosphatidylethanolamine, n-C18:0) (periplasm) (EC 3.1.1.32), encoded by NGO1492.
- H2O + phosphatidylethanolamine-dioctadec-7-enoyl-n-C181 → 2-Acyl-sn-glycero-3-phosphoethanolamine-n-C181(c7) + H + octadecenoate-n-C181 in the periplasm. Phospholipase A1 (phosphatidylethanolamine, n-C18:1) (periplasm), encoded by NGO1492.
- H + cis-hexadec-9-enoyl-acyl-carrier-protein-n-C161 + Phosphate → Hexadecanoyl-phosphate (n-C16:1) + acyl-carrier-protein in the cytosol. Acyl-(acyl carrier protein):phosphate acyltransferase (C16:1), encoded by NGO2171.
- Glycerol-3-phosphate + Hexadecanoyl-phosphate (n-C16:1) → 1-hexadec-9-enoyl-sn-glycerol 3-phosphate + H + Phosphate in the cytosol. Acyl-phosphate:glycerol-3-phosphate acyltransferase (C16:1), encoded by NGO0858.
- Cis-octadec-11-enoyl-[acyl-carrier protein] (n-C18:1) + H + Phosphate → Octadecanoyl-phosphate (n-C18:1) + acyl-carrier-protein in the cytosol. Acyl-(acyl carrier protein):phosphate acyltransferase (C18:1), encoded by NGO2171.
- Glycerol-3-phosphate + Octadecanoyl-phosphate (n-C18:1) → 1-octadec-11-enoyl-sn-glycerol 3-phosphate + H + Phosphate in the cytosol. Acyl-phosphate:glycerol-3-phosphate acyltransferase (C18:1), encoded by NGO0858.
- Dodecanoyl-ACP-n-C120ACP + H + Phosphate → Dodecanoly-phosphate (n-C12:0) + acyl-carrier-protein in the cytosol. Acyl-(acyl carrier protein):phosphate acyltransferase (C12:0), encoded by NGO2171.
- Dodecanoly-phosphate (n-C12:0) + Glycerol-3-phosphate → 1-dodecanoyl-sn-glycerol-3-phosphate + H + Phosphate in the cytosol. Acyl-phosphate:glycerol-3-phosphate acyltransferase (C12:0), encoded by NGO0858.
- H + Phosphate + cis-tetradec-7-enoyl-acyl-carrier-protein-n-C141 → Tetradecanoyl-phosphate (n-C14:1) + acyl-carrier-protein in the cytosol. Acyl-(acyl carrier protein):phosphate acyltransferase (C14:1), encoded by NGO2171.
- Glycerol-3-phosphate + Tetradecanoyl-phosphate (n-C14:1) → 1-tetradec-7-enoyl-sn-glycerol-3-phosphate + H + Phosphate in the cytosol. Acyl-phosphate:glycerol-3-phosphate acyltransferase (C14:1), encoded by NGO0858.
- H + Palmitoyl-ACP-n-C160ACP + Phosphate → Hexadecanoyl-phosphate (n-C16:0) + acyl-carrier-protein in the cytosol. Acyl-(acyl carrier protein):phosphate acyltransferase (C16:0), encoded by NGO2171.
- Glycerol-3-phosphate + Hexadecanoyl-phosphate (n-C16:0) → 1-hexadecanoyl-sn-glycerol-3-phosphate + H + Phosphate in the cytosol. Acyl-phosphate:glycerol-3-phosphate acyltransferase (C16:0), encoded by NGO0858.
- Glycerol-3-phosphate + cis-hexadec-9-enoyl-acyl-carrier-protein-n-C161 → 1-hexadec-9-enoyl-sn-glycerol 3-phosphate + acyl-carrier-protein in the cytosol. Glycerol-3-phosphate acyltransferase (C16:1) (EC 2.3.1.15), encoded by NGO2171.
- H + Myristoyl-ACP-n-C140ACP + Phosphate → Tetradecanoyl-phosphate (n-C14:0) + acyl-carrier-protein in the cytosol. Acyl-(acyl carrier protein):phosphate acyltransferase (C14:0), encoded by NGO2171.
- Glycerol-3-phosphate + Tetradecanoyl-phosphate (n-C14:0) → 1-tetradecanoyl-sn-glycerol-3-phosphate + H + Phosphate in the cytosol. Acyl-phosphate:glycerol-3-phosphate acyltransferase (C14:0), encoded by NGO0858.
- H + Octadecanoyl-ACP-n-C180ACP + Phosphate → Octadecanoyl-phosphate (n-C18:0) + acyl-carrier-protein in the cytosol. Acyl-(acyl carrier protein):phosphate acyltransferase (C18:0), encoded by NGO2171.
- Glycerol-3-phosphate + Octadecanoyl-phosphate (n-C18:0) → 1-octadecanoyl-sn-glycerol-3-phosphate + H + Phosphate in the cytosol. Acyl-phosphate:glycerol-3-phosphate acyltransferase (C18:0), encoded by NGO0858.

Genes: NGO2069, NGO0611, NGO1216, NGO1798, NGO2171, Orphan, NGO1574, NGO1247, NGO1492, NGO1206, NGO0586, NGO0858, NGO0902

Subsystem: Glycerophospholipid metabolism